Biosynthesis of secondary metabolites - Gamma proteobacterium HdN1 (part 1 of 2)
KEGG pathway gpb01110
Organism: Gamma proteobacterium HdN1 (Prokaryotes > Bacteria > other Gammaproteobacteria > unclassified Gammaproteobacteria)
Genes are placed on KEGG's reference pathway by orthology. The organism may not use every step.
Class: Pathway map

Valine/isoleucine biosynthesis, pyruvate => valine / 2-oxobutanoate => isoleucine (module M00019, complete in this genome):
Step 1: Pyruvate <=> (S)-2-Acetolactate. (S)-2-Acetolactate + CO2 <=> 2 Pyruvate (R00226, EC 2.2.1.6). Catalysed by acetolactate synthase I/II/III large subunit: ilvB (HDN1F_03450), ILVX (HDN1F_13420), HDN1F_31920; acetolactate synthase I/III small subunit: ilvH (HDN1F_03460).
Step 2: (S)-2-Acetolactate <=> 3-Hydroxy-3-methyl-2-oxobutanoic acid (R05071, EC 1.1.1.86). Catalysed by ketol-acid reductoisomerase: ilvC (HDN1F_03470).
Step 3: 3-Hydroxy-3-methyl-2-oxobutanoic acid <=> (R)-2,3-Dihydroxy-3-methylbutanoate. (R)-2,3-Dihydroxy-3-methylbutanoate + NADP+ <=> 3-Hydroxy-3-methyl-2-oxobutanoic acid + NADPH + H+ (R04440, EC 1.1.1.86). Catalysed by ketol-acid reductoisomerase: ilvC.
* Alternative to steps 2-3: (S)-2-Acetolactate => (R)-2,3-Dihydroxy-3-methylbutanoate. (R)-2,3-Dihydroxy-3-methylbutanoate + NADP+ <=> (S)-2-Acetolactate + NADPH + H+ (R04439, EC 1.1.1.86). Catalysed by ketol-acid reductoisomerase: ilvC.
Step 4: (R)-2,3-Dihydroxy-3-methylbutanoate <=> 3-Methyl-2-oxobutanoic acid. (R)-2,3-Dihydroxy-3-methylbutanoate <=> 3-Methyl-2-oxobutanoic acid + H2O (R04441, EC 4.2.1.9). Catalysed by dihydroxy-acid dehydratase: ilvD (HDN1F_01510).
Step 5: 3-Methyl-2-oxobutanoic acid <=> L-Valine. L-Valine + 2-Oxoglutarate <=> 3-Methyl-2-oxobutanoic acid + L-Glutamate (R01214, EC 2.6.1.42). Catalysed by branched-chain amino acid aminotransferase: ilvE (HDN1F_24650).
Step 6: New starting compound: 2-Oxobutanoate <=> (S)-2-Aceto-2-hydroxybutanoate. Pyruvate + 2-Oxobutanoate <=> (S)-2-Aceto-2-hydroxybutanoate + CO2 (R08648, EC 2.2.1.6). Catalysed by acetolactate synthase I/II/III large subunit: ilvB, ILVX, HDN1F_31920; acetolactate synthase I/III small subunit: ilvH.
Step 7: (S)-2-Aceto-2-hydroxybutanoate <=> (R)-3-Hydroxy-3-methyl-2-oxopentanoate (R05069, EC 1.1.1.86). Catalysed by ketol-acid reductoisomerase: ilvC.
Step 8: (R)-3-Hydroxy-3-methyl-2-oxopentanoate <=> (R)-2,3-Dihydroxy-3-methylpentanoate. (R)-2,3-Dihydroxy-3-methylpentanoate + NADP+ <=> (R)-3-Hydroxy-3-methyl-2-oxopentanoate + NADPH + H+ (R05068, EC 1.1.1.86). Catalysed by ketol-acid reductoisomerase: ilvC.
Step 9: (R)-2,3-Dihydroxy-3-methylpentanoate <=> (S)-3-Methyl-2-oxopentanoic acid. (R)-2,3-Dihydroxy-3-methylpentanoate <=> (S)-3-Methyl-2-oxopentanoic acid + H2O (R05070, EC 4.2.1.9). Catalysed by dihydroxy-acid dehydratase: ilvD.
Step 10: (S)-3-Methyl-2-oxopentanoic acid <=> L-Isoleucine. L-Isoleucine + 2-Oxoglutarate <=> (S)-3-Methyl-2-oxopentanoic acid + L-Glutamate (R02199, EC 2.6.1.42). Catalysed by branched-chain amino acid aminotransferase: ilvE.

Heme biosynthesis, plants and bacteria, glutamate => heme (module M00121, complete in this genome):
Step 1: L-Glutamate <=> L-Glutamyl-tRNA(Glu). tRNA(Glu) + L-Glutamate + ATP <=> L-Glutamyl-tRNA(Glu) + Diphosphate + AMP (R05578, EC 6.1.1.17). Catalysed by glutamyl-tRNA synthetase: gltX (HDN1F_32160).
Step 2: L-Glutamyl-tRNA(Glu) <=> (S)-4-Amino-5-oxopentanoate. L-Glutamyl-tRNA(Glu) + NADPH + H+ <=> (S)-4-Amino-5-oxopentanoate + tRNA(Glu) + NADP+ (R04109, EC 1.2.1.70). Catalysed by glutamyl-tRNA reductase: hemA (HDN1F_18610).
Step 3: (S)-4-Amino-5-oxopentanoate <=> 5-Aminolevulinate. 5-Aminolevulinate <=> (S)-4-Amino-5-oxopentanoate (R02272, EC 5.4.3.8). Catalysed by glutamate-1-semialdehyde 2,1-aminomutase: hemL (HDN1F_03030).
Step 4: 5-Aminolevulinate <=> Porphobilinogen. 2 5-Aminolevulinate <=> Porphobilinogen + 2 H2O (R00036, EC 4.2.1.24). Catalysed by porphobilinogen synthase: HDN1F_35960.
Step 5: Porphobilinogen <=> Hydroxymethylbilane. 4 Porphobilinogen + H2O <=> Hydroxymethylbilane + 4 Ammonia (R00084, EC 2.5.1.61). Catalysed by hydroxymethylbilane synthase: hemC (HDN1F_01000).
Step 6: Hydroxymethylbilane <=> Uroporphyrinogen III. Hydroxymethylbilane <=> Uroporphyrinogen III + H2O (R03165, EC 4.2.1.75). Catalysed by uroporphyrinogen-III synthase: hemD (HDN1F_01010).
Step 7: Uroporphyrinogen III <=> Coproporphyrinogen III. Uroporphyrinogen III <=> Coproporphyrinogen III + 4 CO2 (R03197, EC 4.1.1.37). Catalysed by uroporphyrinogen decarboxylase: hemE (HDN1F_23380).
Step 8: Coproporphyrinogen III <=> Protoporphyrinogen IX. Coproporphyrinogen III + Oxygen <=> Protoporphyrinogen IX + 2 CO2 + 2 H2O (R03220, EC 1.3.3.3). Catalysed by coproporphyrinogen III oxidase: hemF (HDN1F_00590). Alternatively: Coproporphyrinogen III + 2 S-Adenosyl-L-methionine <=> Protoporphyrinogen IX + 2 CO2 + 2 L-Methionine + 2 5'-Deoxyadenosine (R06895, EC 1.3.98.3). Catalysed by oxygen-independent coproporphyrinogen III oxidase: hemN2 (HDN1F_09850), hemN3 (HDN1F_30500).
Step 9: Protoporphyrinogen IX => Protoporphyrin. Protoporphyrinogen IX + 3 Acceptor <=> Protoporphyrin + 3 Reduced acceptor (R12605, EC 1.3.99.-). Catalysed by protoporphyrinogen IX oxidase: HDN1F_08840.
Step 10: Protoporphyrin <=> Heme. Protoporphyrin + Fe2+ <=> Heme + 2 H+ (R00310, EC 4.98.1.1). Catalysed by protoporphyrin/coproporphyrin ferrochelatase: hemH (HDN1F_11280).

Riboflavin biosynthesis, plants and bacteria, GTP => riboflavin/FMN/FAD (module M00125, complete in this genome):
Step 1: GTP <=> 2,5-Diamino-6-(5-phospho-D-ribosylamino)pyrimidin-4(3H)-one. GTP + 4 H2O <=> Formate + 2,5-Diamino-6-(5-phospho-D-ribosylamino)pyrimidin-4(3H)-one + 2 Orthophosphate (R00425, EC 3.5.4.25). Catalysed by 3,4-dihydroxy 2-butanone 4-phosphate synthase / GTP cyclohydrolase II: ribAB (HDN1F_25420).
Step 2: 2,5-Diamino-6-(5-phospho-D-ribosylamino)pyrimidin-4(3H)-one <=> 5-Amino-6-(5'-phosphoribosylamino)uracil. 2,5-Diamino-6-(5-phospho-D-ribosylamino)pyrimidin-4(3H)-one + H2O <=> 5-Amino-6-(5'-phosphoribosylamino)uracil + Ammonia (R03459, EC 3.5.4.26). Catalysed by diaminohydroxyphosphoribosylaminopyrimidine deaminase / 5-amino-6-(5-phosphoribosylamino)uracil reductase: ribD (HDN1F_25400).
Step 3: 5-Amino-6-(5'-phosphoribosylamino)uracil <=> 5-Amino-6-(5'-phospho-D-ribitylamino)uracil. 5-Amino-6-(5'-phospho-D-ribitylamino)uracil + NADP+ <=> 5-Amino-6-(5'-phosphoribosylamino)uracil + NADPH + H+ (R03458, EC 1.1.1.193). Catalysed by diaminohydroxyphosphoribosylaminopyrimidine deaminase / 5-amino-6-(5-phosphoribosylamino)uracil reductase: ribD.
Step 4: 5-Amino-6-(5'-phospho-D-ribitylamino)uracil <=> 5-Amino-6-(1-D-ribitylamino)uracil. 5-Amino-6-(5'-phospho-D-ribitylamino)uracil + H2O <=> 5-Amino-6-(1-D-ribitylamino)uracil + Orthophosphate (R07280, EC 3.1.3.104). Catalysed by FMN hydrolase / 5-amino-6-(5-phospho-D-ribitylamino)uracil phosphatase: HDN1F_37340.
Step 5: New starting compound: D-Ribulose 5-phosphate <=> L-3,4-Dihydroxybutan-2-one 4-phosphate. D-Ribulose 5-phosphate <=> L-3,4-Dihydroxybutan-2-one 4-phosphate + Formate (R07281, EC 4.1.99.12). Catalysed by 3,4-dihydroxy 2-butanone 4-phosphate synthase / GTP cyclohydrolase II: ribAB.
Step 6: 5-Amino-6-(1-D-ribitylamino)uracil + L-3,4-Dihydroxybutan-2-one 4-phosphate <=> 6,7-Dimethyl-8-(D-ribityl)lumazine. 5-Amino-6-(1-D-ribitylamino)uracil + L-3,4-Dihydroxybutan-2-one 4-phosphate <=> 6,7-Dimethyl-8-(D-ribityl)lumazine + 2 H2O + Orthophosphate (R04457, EC 2.5.1.78). Catalysed by 6,7-dimethyl-8-ribityllumazine synthase: ribH (HDN1F_25430).
Step 7: 6,7-Dimethyl-8-(D-ribityl)lumazine <=> Riboflavin. 2 6,7-Dimethyl-8-(D-ribityl)lumazine <=> Riboflavin + 5-Amino-6-(1-D-ribitylamino)uracil (R00066, EC 2.5.1.9). Catalysed by riboflavin synthase: ribE (HDN1F_25410).
Step 8: Riboflavin <=> FMN. ATP + Riboflavin <=> ADP + FMN (R00549, EC 2.7.1.26). Catalysed by riboflavin kinase / FMN adenylyltransferase: ribF (HDN1F_03230).
Step 9: FMN <=> FAD. ATP + FMN <=> Diphosphate + FAD (R00161, EC 2.7.7.2). Catalysed by riboflavin kinase / FMN adenylyltransferase: ribF.

Histidine biosynthesis, PRPP => histidine (module M00026, complete in this genome):
Step 1: 5-Phospho-alpha-D-ribose 1-diphosphate <=> 1-(5-Phospho-D-ribosyl)-ATP. 1-(5-Phospho-D-ribosyl)-ATP + Diphosphate <=> ATP + 5-Phospho-alpha-D-ribose 1-diphosphate (R01071, EC 2.4.2.17). Catalysed by ATP phosphoribosyltransferase: hisG (HDN1F_06420); ATP phosphoribosyltransferase regulatory subunit: hisZ (HDN1F_21190).
Step 2: 1-(5-Phospho-D-ribosyl)-ATP <=> Phosphoribosyl-AMP. 1-(5-Phospho-D-ribosyl)-ATP + H2O <=> Phosphoribosyl-AMP + Diphosphate (R04035, EC 3.6.1.31). Catalysed by phosphoribosyl-ATP pyrophosphohydrolase: hisE (HDN1F_23510).
Step 3: Phosphoribosyl-AMP <=> 5-(5-Phospho-D-ribosylaminoformimino)-1-(5-phosphoribosyl)-imidazole-4-carboxamide. Phosphoribosyl-AMP + H2O <=> 5-(5-Phospho-D-ribosylaminoformimino)-1-(5-phosphoribosyl)-imidazole-4-carboxamide (R04037, EC 3.5.4.19). Catalysed by phosphoribosyl-AMP cyclohydrolase: hisI (HDN1F_16860).
Step 4: 5-(5-Phospho-D-ribosylaminoformimino)-1-(5-phosphoribosyl)-imidazole-4-carboxamide <=> N-(5'-Phospho-D-1'-ribulosylformimino)-5-amino-1-(5''-phospho-D-ribosyl)-4-imidazolecarboxamide (R04640, EC 5.3.1.16). Catalysed by phosphoribosylformimino-5-aminoimidazole carboxamide ribotide isomerase: hisA (HDN1F_07260).
Step 5: N-(5'-Phospho-D-1'-ribulosylformimino)-5-amino-1-(5''-phospho-D-ribosyl)-4-imidazolecarboxamide <=> D-erythro-1-(Imidazol-4-yl)glycerol 3-phosphate. N-(5'-Phospho-D-1'-ribulosylformimino)-5-amino-1-(5''-phospho-D-ribosyl)-4-imidazolecarboxamide + L-Glutamine <=> D-erythro-1-(Imidazol-4-yl)glycerol 3-phosphate + 1-(5'-Phosphoribosyl)-5-amino-4-imidazolecarboxamide + L-Glutamate (R04558, EC 4.3.2.10). Catalysed by imidazole glycerol-phosphate synthase subunit HisF: hisF (HDN1F_07270); imidazole glycerol-phosphate synthase subunit HisH: hisH (HDN1F_07250).
Step 6: D-erythro-1-(Imidazol-4-yl)glycerol 3-phosphate <=> 3-(Imidazol-4-yl)-2-oxopropyl phosphate. D-erythro-1-(Imidazol-4-yl)glycerol 3-phosphate <=> 3-(Imidazol-4-yl)-2-oxopropyl phosphate + H2O (R03457, EC 4.2.1.19). Catalysed by imidazoleglycerol-phosphate dehydratase: hisB (HDN1F_07240).
Step 7: 3-(Imidazol-4-yl)-2-oxopropyl phosphate <=> L-Histidinol phosphate. L-Histidinol phosphate + 2-Oxoglutarate <=> 3-(Imidazol-4-yl)-2-oxopropyl phosphate + L-Glutamate (R03243, EC 2.6.1.9). Catalysed by histidinol-phosphate aminotransferase: hisC (HDN1F_06440), HDN1F_10270.
Step 8: L-Histidinol phosphate <=> L-Histidinol. Reaction R03013. No gene is listed for this step.
Step 9: L-Histidinol <=> L-Histidinal. L-Histidinol + NAD+ <=> L-Histidinal + NADH + H+ (R03012, EC 1.1.1.23). Catalysed by histidinol dehydrogenase: hisD (HDN1F_06430).
Step 10: L-Histidinal <=> L-Histidine. L-Histidinal + H2O + NAD+ <=> L-Histidine + NADH + H+ (R01163, EC 1.1.1.23). Catalysed by histidinol dehydrogenase: hisD.

Lysine biosynthesis, DAP aminotransferase pathway, aspartate => lysine (module M00527, complete in this genome):
Step 1: L-Aspartate <=> 4-Phospho-L-aspartate. ATP + L-Aspartate <=> ADP + 4-Phospho-L-aspartate (R00480, EC 2.7.2.4). Catalysed by aspartate kinase: lysC (HDN1F_11190).
Step 2: 4-Phospho-L-aspartate <=> L-Aspartate 4-semialdehyde. L-Aspartate 4-semialdehyde + Orthophosphate + NADP+ <=> 4-Phospho-L-aspartate + NADPH + H+ (R02291, EC 1.2.1.11). Catalysed by aspartate-semialdehyde dehydrogenase: asd (HDN1F_16220).
Step 3: L-Aspartate 4-semialdehyde <=> (2S,4S)-4-Hydroxy-2,3,4,5-tetrahydrodipicolinate. L-Aspartate 4-semialdehyde + Pyruvate <=> (2S,4S)-4-Hydroxy-2,3,4,5-tetrahydrodipicolinate + H2O (R10147, EC 4.3.3.7). Catalysed by 4-hydroxy-tetrahydrodipicolinate synthase: dapA (HDN1F_32950).
Step 4: (2S,4S)-4-Hydroxy-2,3,4,5-tetrahydrodipicolinate <=> 2,3,4,5-Tetrahydrodipicolinate. 2,3,4,5-Tetrahydrodipicolinate + NAD+ + H2O <=> (2S,4S)-4-Hydroxy-2,3,4,5-tetrahydrodipicolinate + NADH + H+ (R04198, EC 1.17.1.8). Catalysed by 4-hydroxy-tetrahydrodipicolinate reductase: dapB (HDN1F_23220). Alternatively: 2,3,4,5-Tetrahydrodipicolinate + NADP+ + H2O <=> (2S,4S)-4-Hydroxy-2,3,4,5-tetrahydrodipicolinate + NADPH + H+ (R04199, EC 1.17.1.8). Catalysed by 4-hydroxy-tetrahydrodipicolinate reductase: dapB.
Step 5: 2,3,4,5-Tetrahydrodipicolinate <=> LL-2,6-Diaminoheptanedioate. LL-2,6-Diaminoheptanedioate + 2-Oxoglutarate <=> 2,3,4,5-Tetrahydrodipicolinate + L-Glutamate + H2O (R07613, EC 2.6.1.83). Catalysed by LL-diaminopimelate aminotransferase: HDN1F_30690.
Step 6: LL-2,6-Diaminoheptanedioate <=> meso-2,6-Diaminoheptanedioate (R02735, EC 5.1.1.7). Catalysed by diaminopimelate epimerase: dapF1 (HDN1F_00920), dapF2 (HDN1F_08030).
Step 7: meso-2,6-Diaminoheptanedioate <=> L-Lysine. meso-2,6-Diaminoheptanedioate <=> L-Lysine + CO2 (R00451, EC 4.1.1.20). Catalysed by diaminopimelate decarboxylase: lysA (HDN1F_00930), HDN1F_27300.

Siroheme biosynthesis, glutamyl-tRNA => siroheme (module M00846, complete in this genome):
Step 1: L-Glutamyl-tRNA(Glu) <=> (S)-4-Amino-5-oxopentanoate. Reaction R04109 (hemA), as in step 2 of module M00121.
Step 2: (S)-4-Amino-5-oxopentanoate <=> 5-Aminolevulinate. Reaction R02272 (hemL), as in step 3 of module M00121.
Step 3: 5-Aminolevulinate <=> Porphobilinogen. Reaction R00036 (HDN1F_35960), as in step 4 of module M00121.
Step 4: Porphobilinogen <=> Hydroxymethylbilane. Reaction R00084 (hemC), as in step 5 of module M00121.
Step 5: Hydroxymethylbilane <=> Uroporphyrinogen III. Reaction R03165 (hemD), as in step 6 of module M00121.
Step 6: Uroporphyrinogen III <=> Precorrin 2. 2 S-Adenosyl-L-methionine + Uroporphyrinogen III <=> 2 S-Adenosyl-L-homocysteine + Precorrin 2 (R03194, EC 2.1.1.107). Catalysed by uroporphyrin-III C-methyltransferase / precorrin-2 dehydrogenase / sirohydrochlorin ferrochelatase: cysG (HDN1F_15800); uroporphyrin-III C-methyltransferase: nirE (HDN1F_01020).
Step 7: Precorrin 2 <=> Sirohydrochlorin. Precorrin 2 + NAD+ <=> Sirohydrochlorin + NADH + H+ (R03947, EC 1.3.1.76). Catalysed by uroporphyrin-III C-methyltransferase / precorrin-2 dehydrogenase / sirohydrochlorin ferrochelatase: cysG.
Step 8: Sirohydrochlorin <=> Siroheme. Siroheme + 2 H+ <=> Fe2+ + Sirohydrochlorin (R02864, EC 4.99.1.4). Catalysed by uroporphyrin-III C-methyltransferase / precorrin-2 dehydrogenase / sirohydrochlorin ferrochelatase: cysG.

Shikimate pathway, phosphoenolpyruvate + erythrose-4P => chorismate (module M00022, complete in this genome):
Step 1: Phosphoenolpyruvate + D-Erythrose 4-phosphate <=> 2-Dehydro-3-deoxy-D-arabino-heptonate 7-phosphate. Phosphoenolpyruvate + D-Erythrose 4-phosphate + H2O <=> 2-Dehydro-3-deoxy-D-arabino-heptonate 7-phosphate + Orthophosphate (R01826, EC 2.5.1.54). Catalysed by 3-deoxy-7-phosphoheptulonate synthase: aroF (HDN1F_16750).
Step 2: 2-Dehydro-3-deoxy-D-arabino-heptonate 7-phosphate <=> 3-Dehydroquinate. 2-Dehydro-3-deoxy-D-arabino-heptonate 7-phosphate <=> 3-Dehydroquinate + Orthophosphate (R03083, EC 4.2.3.4). Catalysed by 3-dehydroquinate synthase: aroB (HDN1F_23360).
Step 3: 3-Dehydroquinate <=> 3-Dehydroshikimate. 3-Dehydroquinate <=> 3-Dehydroshikimate + H2O (R03084, EC 4.2.1.10). Catalysed by 3-dehydroquinate dehydratase II: aroQ (HDN1F_26750).
Step 4: 3-Dehydroshikimate <=> Shikimate. Shikimate + NADP+ <=> 3-Dehydroshikimate + NADPH + H+ (R02413, EC 1.1.1.25). Catalysed by shikimate dehydrogenase: aroE (HDN1F_00580).
Step 5: Shikimate <=> Shikimate 3-phosphate. ATP + Shikimate <=> ADP + Shikimate 3-phosphate (R02412, EC 2.7.1.71). Catalysed by shikimate kinase: aroK (HDN1F_23350).
Step 6: Shikimate 3-phosphate <=> 5-O-(1-Carboxyvinyl)-3-phosphoshikimate. Phosphoenolpyruvate + Shikimate 3-phosphate <=> Orthophosphate + 5-O-(1-Carboxyvinyl)-3-phosphoshikimate (R03460, EC 2.5.1.19). Catalysed by cyclohexadieny/prephenate dehydrogenase / 3-phosphoshikimate 1-carboxyvinyltransferase: aroO (HDN1F_10280).
Step 7: 5-O-(1-Carboxyvinyl)-3-phosphoshikimate <=> Chorismate. 5-O-(1-Carboxyvinyl)-3-phosphoshikimate <=> Chorismate + Orthophosphate (R01714, EC 4.2.3.5). Catalysed by chorismate synthase: aroC (HDN1F_16060).

Tryptophan biosynthesis, chorismate => tryptophan (module M00023, complete in this genome):
Step 1: Chorismate <=> Anthranilate. Chorismate + Ammonia <=> Anthranilate + Pyruvate + H2O (R00985, EC 4.1.3.27). Catalysed by anthranilate synthase component I: trpE (HDN1F_21080); anthranilate synthase component II: trpG (HDN1F_21090). Alternatively: Chorismate + L-Glutamine <=> Anthranilate + Pyruvate + L-Glutamate (R00986, EC 4.1.3.27). Catalysed by anthranilate synthase component I: trpE; anthranilate synthase component II: trpG.
Step 2: Anthranilate <=> N-(5-Phospho-D-ribosyl)anthranilate. N-(5-Phospho-D-ribosyl)anthranilate + Diphosphate <=> Anthranilate + 5-Phospho-alpha-D-ribose 1-diphosphate (R01073, EC 2.4.2.18). Catalysed by anthranilate phosphoribosyltransferase: trpD (HDN1F_21100).
Step 3: N-(5-Phospho-D-ribosyl)anthranilate <=> 1-(2-Carboxyphenylamino)-1-deoxy-D-ribulose 5-phosphate (R03509, EC 5.3.1.24). Catalysed by phosphoribosylanthranilate isomerase: trpF (HDN1F_16270).
Step 4: 1-(2-Carboxyphenylamino)-1-deoxy-D-ribulose 5-phosphate <=> Indoleglycerol phosphate. 1-(2-Carboxyphenylamino)-1-deoxy-D-ribulose 5-phosphate <=> Indoleglycerol phosphate + CO2 + H2O (R03508, EC 4.1.1.48). Catalysed by indole-3-glycerol phosphate synthase: trpC (HDN1F_21110).
Step 5: Indoleglycerol phosphate <=> L-Tryptophan. L-Serine + Indoleglycerol phosphate <=> L-Tryptophan + D-Glyceraldehyde 3-phosphate + H2O (R02722, EC 4.2.1.20). Catalysed by tryptophan synthase alpha chain: trpA (HDN1F_16290); tryptophan synthase beta chain: trpB1 (HDN1F_09650), trpB2 (HDN1F_16280).

Glyoxylate cycle (module M00012, complete in this genome):
Step 1: Acetyl-CoA + Oxaloacetate <=> Citrate. Citrate + CoA <=> Acetyl-CoA + H2O + Oxaloacetate (R00351, EC 2.3.3.1). Catalysed by citrate synthase: gltA (HDN1F_15580).
Step 2: Citrate <=> cis-Aconitate. Citrate <=> cis-Aconitate + H2O (R01325, EC 4.2.1.3). Catalysed by aconitate hydratase: acnA (HDN1F_07800); aconitate hydratase 2 / 2-methylisocitrate dehydratase: acnB (HDN1F_16460).
Step 3: cis-Aconitate <=> Isocitrate. Isocitrate <=> cis-Aconitate + H2O (R01900, EC 4.2.1.3). Catalysed by aconitate hydratase: acnA; aconitate hydratase 2 / 2-methylisocitrate dehydratase: acnB.
Step 4: Isocitrate <=> Glyoxylate. Isocitrate <=> Succinate + Glyoxylate (R00479, EC 4.1.3.1). Catalysed by isocitrate/methylisocitrate lyase: HDN1F_34200.
Step 5: Acetyl-CoA + Glyoxylate <=> (S)-Malate. (S)-Malate + CoA <=> Acetyl-CoA + H2O + Glyoxylate (R00472, EC 2.3.3.9). Catalysed by malate synthase: glcB (HDN1F_34380).
Step 6: (S)-Malate <=> Oxaloacetate. (S)-Malate + NAD+ <=> Oxaloacetate + NADH + H+ (R00342, EC 1.1.1.37). Catalysed by malate dehydrogenase: HDN1F_34290.

Threonine biosynthesis, aspartate => homoserine => threonine (module M00018, complete in this genome):
Step 1: L-Aspartate <=> 4-Phospho-L-aspartate. Reaction R00480 (lysC), as in step 1 of module M00527.
Step 2: 4-Phospho-L-aspartate <=> L-Aspartate 4-semialdehyde. Reaction R02291 (asd), as in step 2 of module M00527.
Step 3: L-Aspartate 4-semialdehyde <=> L-Homoserine. L-Homoserine + NAD+ <=> L-Aspartate 4-semialdehyde + NADH + H+ (R01773, EC 1.1.1.3). Catalysed by homoserine dehydrogenase: thrA (HDN1F_22460). Alternatively: L-Homoserine + NADP+ <=> L-Aspartate 4-semialdehyde + NADPH + H+ (R01775, EC 1.1.1.3). Catalysed by homoserine dehydrogenase: thrA.
Step 4: L-Homoserine <=> O-Phospho-L-homoserine. ATP + L-Homoserine <=> ADP + O-Phospho-L-homoserine (R01771, EC 2.7.1.39). Catalysed by phosphoserine / homoserine phosphotransferase: thrH (HDN1F_16820); homoserine kinase type II: thrB (HDN1F_01870).
Step 5: O-Phospho-L-homoserine <=> L-Threonine. O-Phospho-L-homoserine + H2O <=> L-Threonine + Orthophosphate (R01466, EC 4.2.3.1). Catalysed by threonine synthase: thrC (HDN1F_22470).

Leucine biosynthesis, 2-oxoisovalerate => 2-oxoisocaproate (module M00432, complete in this genome):
Step 1: 3-Methyl-2-oxobutanoic acid + Acetyl-CoA <=> alpha-Isopropylmalate. alpha-Isopropylmalate + CoA <=> Acetyl-CoA + 3-Methyl-2-oxobutanoic acid + H2O (R01213, EC 2.3.3.13). Catalysed by 2-isopropylmalate synthase: leuA1 (HDN1F_04600), leuA2 (HDN1F_09170).
Step 2: alpha-Isopropylmalate <=> (2R,3S)-3-Isopropylmalate. alpha-Isopropylmalate <=> 2-Isopropylmaleate + H2O (R03968, EC 4.2.1.33). Catalysed by 3-isopropylmalate/(R)-2-methylmalate dehydratase large subunit: leuC (HDN1F_16190); 3-isopropylmalate/(R)-2-methylmalate dehydratase small subunit: leuD (HDN1F_16200). Then: (2R,3S)-3-Isopropylmalate <=> 2-Isopropylmaleate + H2O (R04001, EC 4.2.1.33). Catalysed by 3-isopropylmalate/(R)-2-methylmalate dehydratase large subunit: leuC; 3-isopropylmalate/(R)-2-methylmalate dehydratase small subunit: leuD.
Step 3: (2R,3S)-3-Isopropylmalate => 4-Methyl-2-oxopentanoate. (2R,3S)-3-Isopropylmalate + NAD+ <=> (2S)-2-Isopropyl-3-oxosuccinate + NADH + H+ (R04426, EC 1.1.1.85). Catalysed by 3-isopropylmalate dehydrogenase: leuB (HDN1F_16210). Then: 4-Methyl-2-oxopentanoate + CO2 <=> (2S)-2-Isopropyl-3-oxosuccinate (R01652). Non-enzymatic.

dTDP-L-Rha biosynthesis, Glc-1P => dTDP-L-Rha (module M00793, complete in this genome):
Step 1: D-Glucose 1-phosphate <=> dTDP-glucose. dTTP + D-Glucose 1-phosphate <=> Diphosphate + dTDP-glucose (R02328, EC 2.7.7.24). Catalysed by glucose-1-phosphate thymidylyltransferase: rmlA (HDN1F_06870).
Step 2: dTDP-glucose <=> dTDP-4-oxo-6-deoxy-D-glucose. dTDP-glucose <=> dTDP-4-oxo-6-deoxy-D-glucose + H2O (R06513, EC 4.2.1.46). Catalysed by dTDP-glucose 4,6-dehydratase: rmlB (HDN1F_06850).
Step 3: dTDP-4-oxo-6-deoxy-D-glucose <=> dTDP-4-dehydro-beta-L-rhamnose (R06514, EC 5.1.3.13). Catalysed by dTDP-4-dehydrorhamnose 3,5-epimerase: rmlC (HDN1F_06890), HDN1F_26600.
Step 4: dTDP-4-dehydro-beta-L-rhamnose <=> dTDP-L-rhamnose. dTDP-L-rhamnose + NADP+ <=> dTDP-4-dehydro-beta-L-rhamnose + NADPH + H+ (R02777, EC 1.1.1.133). Catalysed by dTDP-4-dehydrorhamnose reductase: rmlD (HDN1F_06860).

Phenylalanine biosynthesis, chorismate => phenylpyruvate => phenylalanine (module M00024, complete in this genome):
Step 1: Chorismate <=> Prephenate (R01715, EC 5.4.99.5). Catalysed by chorismate mutase / prephenate dehydratase: pheA (HDN1F_10260).
Step 2: Prephenate <=> Phenylpyruvate. Prephenate <=> Phenylpyruvate + H2O + CO2 (R01373, EC 4.2.1.51). Catalysed by chorismate mutase / prephenate dehydratase: pheA.
Step 3: Phenylpyruvate <=> L-Phenylalanine. L-Phenylalanine + 2-Oxoglutarate <=> Phenylpyruvate + L-Glutamate (R00694, EC 2.6.1.57, 2.6.1.9). Catalysed by histidinol-phosphate aminotransferase: hisC, HDN1F_10270; aromatic-amino-acid transaminase: tyrB (HDN1F_13100).

Tyrosine biosynthesis, chorismate => arogenate => tyrosine (module M00040, complete in this genome):
Step 1: Chorismate <=> Prephenate. Reaction R01715 (pheA), as in step 1 of module M00024.
Step 2: Prephenate <=> L-Arogenate. Oxaloacetate + L-Arogenate <=> L-Aspartate + Prephenate (R01731, EC 2.6.1.57). Catalysed by aromatic-amino-acid transaminase: tyrB.
Step 3: L-Arogenate <=> L-Tyrosine. L-Arogenate + NAD+ <=> L-Tyrosine + CO2 + NADH + H+ (R00732, EC 1.3.1.43). Catalysed by cyclohexadieny/prephenate dehydrogenase / 3-phosphoshikimate 1-carboxyvinyltransferase: aroO.

C5 isoprenoid biosynthesis, non-mevalonate pathway (module M00096, partly present):
Step 1: D-Glyceraldehyde 3-phosphate + Pyruvate <=> 1-Deoxy-D-xylulose 5-phosphate. Pyruvate + D-Glyceraldehyde 3-phosphate <=> 1-Deoxy-D-xylulose 5-phosphate + CO2 (R05636, EC 2.2.1.7). Catalysed by 1-deoxy-D-xylulose-5-phosphate synthase: dxs (HDN1F_25830).
Step 2: 1-Deoxy-D-xylulose 5-phosphate <=> 2-C-Methyl-D-erythritol 4-phosphate. 2-C-Methyl-D-erythritol 4-phosphate + NADP+ <=> 1-Deoxy-D-xylulose 5-phosphate + NADPH + H+ (R05688, EC 1.1.1.267). Catalysed by 1-deoxy-D-xylulose-5-phosphate reductoisomerase: dxr (HDN1F_28260).
Step 3: 2-C-Methyl-D-erythritol 4-phosphate <=> 4-(Cytidine 5'-diphospho)-2-C-methyl-D-erythritol. 2-C-Methyl-D-erythritol 4-phosphate + CTP <=> 4-(Cytidine 5'-diphospho)-2-C-methyl-D-erythritol + Diphosphate (R05633, EC 2.7.7.60). Catalysed by 2-C-methyl-D-erythritol 4-phosphate cytidylyltransferase: ispD (HDN1F_28610).
Step 4: 4-(Cytidine 5'-diphospho)-2-C-methyl-D-erythritol <=> 2-Phospho-4-(cytidine 5'-diphospho)-2-C-methyl-D-erythritol. 4-(Cytidine 5'-diphospho)-2-C-methyl-D-erythritol + ATP <=> 2-Phospho-4-(cytidine 5'-diphospho)-2-C-methyl-D-erythritol + ADP (R05634, EC 2.7.1.148). Catalysed by 4-diphosphocytidyl-2-C-methyl-D-erythritol kinase: ispE (HDN1F_18530).
Step 5: 2-Phospho-4-(cytidine 5'-diphospho)-2-C-methyl-D-erythritol <=> 2-C-Methyl-D-erythritol 2,4-cyclodiphosphate. 2-Phospho-4-(cytidine 5'-diphospho)-2-C-methyl-D-erythritol <=> 2-C-Methyl-D-erythritol 2,4-cyclodiphosphate + CMP (R05637, EC 4.6.1.12). Catalysed by 2-C-methyl-D-erythritol 2,4-cyclodiphosphate synthase: ispF (HDN1F_28620).
Step 6: 2-C-Methyl-D-erythritol 2,4-cyclodiphosphate <=> 1-Hydroxy-2-methyl-2-butenyl 4-diphosphate. 2-C-Methyl-D-erythritol 2,4-cyclodiphosphate + 2 Reduced ferredoxin <=> 1-Hydroxy-2-methyl-2-butenyl 4-diphosphate + H2O + 2 Oxidized ferredoxin (R08689, EC 1.17.7.1). Catalysed by (E)-4-hydroxy-3-methylbut-2-enyl-diphosphate synthase: ispG (HDN1F_21780). Alternatively: 1-Hydroxy-2-methyl-2-butenyl 4-diphosphate + H2O + Oxidized flavodoxin <=> 2-C-Methyl-D-erythritol 2,4-cyclodiphosphate + Reduced flavodoxin (R10859, EC 1.17.7.3). Catalysed by (E)-4-hydroxy-3-methylbut-2-enyl-diphosphate synthase: ispG.
Step 7: 1-Hydroxy-2-methyl-2-butenyl 4-diphosphate <=> Isopentenyl diphosphate. 1-Hydroxy-2-methyl-2-butenyl 4-diphosphate + 2 Reduced ferredoxin + 2 H+ <=> Isopentenyl diphosphate + 2 Oxidized ferredoxin + H2O (R05884, EC 1.17.7.4). Catalysed by 4-hydroxy-3-methylbut-2-en-1-yl diphosphate reductase: ispH (HDN1F_03270).
Step 8: Isopentenyl diphosphate <=> Dimethylallyl diphosphate. Reaction R01123. No gene is listed for this step.

Pantothenate biosynthesis, valine/L-aspartate => pantothenate (module M00119, partly present):
Step 1: L-Valine <=> 3-Methyl-2-oxobutanoic acid. Reaction R01214 (ilvE), as in step 5 of module M00019.
Step 2: 3-Methyl-2-oxobutanoic acid <=> 2-Dehydropantoate. 5,10-Methylenetetrahydrofolate + 3-Methyl-2-oxobutanoic acid + H2O <=> Tetrahydrofolate + 2-Dehydropantoate (R01226, EC 2.1.2.11). Catalysed by 3-methyl-2-oxobutanoate hydroxymethyltransferase: panB (HDN1F_20010).
Step 3: 2-Dehydropantoate <=> (R)-Pantoate. (R)-Pantoate + NADP+ <=> 2-Dehydropantoate + NADPH + H+ (R02472, EC 1.1.1.169). Catalysed by 2-dehydropantoate 2-reductase: panE (HDN1F_08230), apbA (HDN1F_10850).
Step 4: New starting compound: L-Aspartate <=> beta-Alanine. L-Aspartate <=> beta-Alanine + CO2 (R00489, EC 4.1.1.15). Catalysed by glutamate decarboxylase: HDN1F_02020.
Step 5: (R)-Pantoate + beta-Alanine <=> Pantothenate. ATP + (R)-Pantoate + beta-Alanine <=> AMP + Diphosphate + Pantothenate (R02473, EC 6.3.2.1). Catalysed by pantoate--beta-alanine ligase: panC (HDN1F_20000).

Ornithine-ammonia cycle (module M00978, partly present):
Step 1: Ammonia <=> L-Glutamine. ATP + L-Glutamate + Ammonia <=> ADP + Orthophosphate + L-Glutamine (R00253, EC 6.3.1.2). Catalysed by glutamine synthetase: glnA1 (HDN1F_07370), glnA2 (HDN1F_30770).
Step 2: L-Glutamine <=> Carbamoyl phosphate. 2 ATP + L-Glutamine + HCO3- + H2O <=> 2 ADP + Orthophosphate + L-Glutamate + Carbamoyl phosphate (R00575, EC 6.3.5.5). Catalysed by carbamoyl-phosphate synthase large subunit: carB (HDN1F_23250), HDN1F_27290; carbamoyl-phosphate synthase small subunit: carA (HDN1F_23240).
Step 3: Carbamoyl phosphate <=> L-Citrulline. Carbamoyl phosphate + L-Ornithine <=> Orthophosphate + L-Citrulline (R01398, EC 2.1.3.3). Catalysed by ornithine carbamoyltransferase: argF (HDN1F_32250).
Step 4: L-Citrulline <=> N-(L-Arginino)succinate. ATP + L-Citrulline + L-Aspartate <=> AMP + Diphosphate + N-(L-Arginino)succinate (R01954, EC 6.3.4.5). Catalysed by argininosuccinate synthase: argG (HDN1F_32360).
Step 5: N-(L-Arginino)succinate <=> L-Arginine. N-(L-Arginino)succinate <=> Fumarate + L-Arginine (R01086, EC 4.3.2.1). Catalysed by argininosuccinate lyase: argH (HDN1F_00960).
Step 6: L-Arginine <=> CO2 + Ammonia. Reaction R13308. No gene is listed for this step.

C10-C20 isoprenoid biosynthesis, bacteria (module M00364, partly present):
Step 1: Dimethylallyl diphosphate + Isopentenyl diphosphate <=> Geranyl diphosphate. Dimethylallyl diphosphate + Isopentenyl diphosphate <=> Diphosphate + Geranyl diphosphate (R01658, EC 2.5.1.1). Catalysed by geranylgeranyl diphosphate synthase, type II: ispA (HDN1F_25840).
Step 2: Geranyl diphosphate + Isopentenyl diphosphate <=> trans,trans-Farnesyl diphosphate. Geranyl diphosphate + Isopentenyl diphosphate <=> Diphosphate + trans,trans-Farnesyl diphosphate (R02003, EC 2.5.1.10). Catalysed by geranylgeranyl diphosphate synthase, type II: ispA.
Step 3: trans,trans-Farnesyl diphosphate + Isopentenyl diphosphate <=> Geranylgeranyl diphosphate. trans,trans-Farnesyl diphosphate + Isopentenyl diphosphate <=> Diphosphate + Geranylgeranyl diphosphate (R02061, EC 2.5.1.29). Catalysed by geranylgeranyl diphosphate synthase, type II: ispA.

Further reactions:
* Obtusifoliol <=> 4alpha-Methyl-5alpha-ergosta-8,14,24(28)-trien-3beta-ol. Obtusifoliol + 3 [Reduced NADPH---hemoprotein reductase] + 3 Oxygen <=> 4alpha-Methyl-5alpha-ergosta-8,14,24(28)-trien-3beta-ol + Formate + 3 [Oxidized NADPH---hemoprotein reductase] + 4 H2O (R05731, EC 1.14.14.154). Catalysed by sterol 14alpha-demethylase: cyp51 (HDN1F_11100).
* Lanosterol <=> 4,4-Dimethyl-5alpha-cholesta-8,14,24-trien-3beta-ol. Lanosterol + 3 [Reduced NADPH---hemoprotein reductase] + 3 Oxygen <=> 4,4-Dimethyl-5alpha-cholesta-8,14,24-trien-3beta-ol + Formate + 3 [Oxidized NADPH---hemoprotein reductase] + 4 H2O (R05640, EC 1.14.14.154). Catalysed by sterol 14alpha-demethylase: cyp51.
* 3-Oxo-OPC8-CoA <=> OPC6-CoA. OPC6-CoA + Acetyl-CoA <=> CoA + 3-Oxo-OPC8-CoA (R07891, EC 2.3.1.16). Catalysed by acetyl-CoA acyltransferase: HDN1F_02510, HDN1F_27460, HDN1F_00460, fadA (HDN1F_10080).
* 3-Oxo-OPC6-CoA <=> OPC4-CoA. OPC4-CoA + Acetyl-CoA <=> CoA + 3-Oxo-OPC6-CoA (R07895, EC 2.3.1.16). Catalysed by acetyl-CoA acyltransferase: HDN1F_02510, HDN1F_27460, HDN1F_00460, fadA.
* 3-Oxo-OPC4-CoA <=> (+)-7-Isojasmonic acid CoA. (+)-7-Isojasmonic acid CoA + Acetyl-CoA <=> CoA + 3-Oxo-OPC4-CoA (R07899, EC 2.3.1.16). Catalysed by acetyl-CoA acyltransferase: HDN1F_02510, HDN1F_27460, HDN1F_00460, fadA.
* Acetyl-CoA <=> Acetoacetyl-CoA. 2 Acetyl-CoA <=> CoA + Acetoacetyl-CoA (R00238, EC 2.3.1.16, 2.3.1.9). Catalysed by acetyl-CoA C-acetyltransferase: HDN1F_02510, HDN1F_09000, HDN1F_27460, HDN1F_30390, HDN1F_32080; acetyl-CoA acyltransferase: HDN1F_02510, HDN1F_27460, HDN1F_00460, fadA.
* (S)-3-Hydroxy-3-methylglutaryl-CoA <=> (R)-Mevalonate. (R)-Mevalonate + CoA + 2 NADP+ <=> (S)-3-Hydroxy-3-methylglutaryl-CoA + 2 NADPH + 2 H+ (R02082, EC 1.1.1.34). Catalysed by hydroxymethylglutaryl-CoA reductase (NADPH): HDN1F_02380.
* 2-Phosphoglycolate <=> Glycolate. 2-Phosphoglycolate + H2O <=> Glycolate + Orthophosphate (R01334, EC 3.1.3.18). Catalysed by phosphoglycolate phosphatase: HDN1F_08750, HDN1F_13130, gph (HDN1F_20960), HDN1F_33220.
* Hydrogen peroxide <=> Oxygen. 2 Hydrogen peroxide <=> Oxygen + 2 H2O (R00009, EC 1.11.1.6). Catalysed by catalase: katA (HDN1F_12050).
* Glycine <=> L-Serine. 5,10-Methylenetetrahydrofolate + Glycine + H2O <=> Tetrahydrofolate + L-Serine (R00945, EC 2.1.2.1). Catalysed by glycine hydroxymethyltransferase: glyA (HDN1F_25330).
* Hydroxypyruvate <=> D-Glycerate. D-Glycerate + NAD+ <=> Hydroxypyruvate + NADH + H+ (R01388, EC 1.1.1.29). Catalysed by glycerate dehydrogenase: HDN1F_14010.
* Glycine <=> Ammonia. Glycine + Tetrahydrofolate + NAD+ <=> 5,10-Methylenetetrahydrofolate + Ammonia + CO2 + NADH + H+ (R01221, EC 1.4.1.27). Catalysed by glycine cleavage system P protein (glycine dehydrogenase) subunit 1: gcvPA (HDN1F_01270); glycine cleavage system P protein (glycine dehydrogenase) subunit 2: gcvPB (HDN1F_01280); dihydrolipoyl dehydrogenase: lpdG (HDN1F_15620); glycine cleavage system T protein (aminomethyltransferase): gcvT (HDN1F_01250); glycine cleavage system H protein: gcvH (HDN1F_01260).
* alpha-D-Sedoheptulopyranose 7-phosphate <=> 2-epi-5-epi-Valiolone. alpha-D-Sedoheptulopyranose 7-phosphate <=> 2-epi-5-epi-Valiolone + Orthophosphate (R10937, EC 4.2.3.152). Catalysed by 2-epi-5-epi-valiolone synthase: acbC (HDN1F_13870).
* Demethylmenaquinol <=> Menaquinol. Demethylmenaquinol + S-Adenosyl-L-methionine <=> Menaquinol + S-Adenosyl-L-homocysteine (R09736, EC 2.1.1.163). Catalysed by demethylmenaquinone methyltransferase / 2-methoxy-6-polyprenyl-1,4-benzoquinol methylase: ubiE (HDN1F_23520).
* 2-Polyprenyl-6-hydroxyphenol <=> 2-Polyprenyl-6-methoxyphenol. 2-Polyprenyl-6-hydroxyphenol + S-Adenosyl-L-methionine <=> 2-Polyprenyl-6-methoxyphenol + S-Adenosyl-L-homocysteine (R08769, EC 2.1.1.222). Catalysed by 2-polyprenyl-6-hydroxyphenyl methylase / 3-demethylubiquinone-9 3-methyltransferase: ubiG (HDN1F_13880).
* 2-Methoxy-6-all-trans-polyprenyl-1,4-benzoquinol <=> 5-Methoxy-2-methyl-3-(all-trans-polyprenyl)benzene-1,4-diol. S-Adenosyl-L-methionine + 2-Methoxy-6-all-trans-polyprenyl-1,4-benzoquinol <=> S-Adenosyl-L-homocysteine + 5-Methoxy-2-methyl-3-(all-trans-polyprenyl)benzene-1,4-diol (R09737, EC 2.1.1.201). Catalysed by demethylmenaquinone methyltransferase / 2-methoxy-6-polyprenyl-1,4-benzoquinol methylase: ubiE.
* 3-Demethylubiquinol <=> Ubiquinol. S-Adenosyl-L-methionine + 3-Demethylubiquinol <=> S-Adenosyl-L-homocysteine + Ubiquinol (R12657, EC 2.1.1.64). Catalysed by 2-polyprenyl-6-hydroxyphenyl methylase / 3-demethylubiquinone-9 3-methyltransferase: ubiG.
* D-Fructose 6-phosphate <=> D-Mannose 6-phosphate. D-Mannose 6-phosphate <=> D-Fructose 6-phosphate (R00772, EC 5.3.1.8). Catalysed by mannose-1-phosphate guanylyltransferase / mannose-6-phosphate isomerase: manC (HDN1F_25050).
* D-Mannose 6-phosphate <=> D-Mannose 1-phosphate (R01818, EC 5.4.2.8). Catalysed by phosphomannomutase: manB (HDN1F_10510); phosphomannomutase / phosphoglucomutase: manB (HDN1F_05220).
* D-Mannose 1-phosphate <=> GDP-mannose. GTP + D-Mannose 1-phosphate <=> Diphosphate + GDP-mannose (R00885, EC 2.7.7.13). Catalysed by mannose-1-phosphate guanylyltransferase / mannose-6-phosphate isomerase: manC.
* Anthraniloyl-CoA <=> 2-Methylquinolin-4-ol. Anthraniloyl-CoA + 2 Malonyl-CoA <=> 2-Methylquinolin-4-ol + 3 CO2 + 3 CoA (R12049, EC 2.3.1.-). Catalysed by acyl carrier protein: HDN1F_24850, acp1 (HDN1F_24860), acp2 (HDN1F_33310).
* Indoleglycerol phosphate <=> Indole. Indoleglycerol phosphate <=> Indole + D-Glyceraldehyde 3-phosphate (R02340, EC 4.2.1.20). Catalysed by tryptophan synthase alpha chain: trpA; tryptophan synthase beta chain: trpB1, trpB2.
* L-Methionine <=> S-Adenosyl-L-methionine. Orthophosphate + Diphosphate + S-Adenosyl-L-methionine <=> ATP + L-Methionine + H2O (R00177, EC 2.5.1.6). Catalysed by S-adenosylmethionine synthetase: metK (HDN1F_36480).
* L-Serine <=> O-Acetyl-L-serine. L-Serine + Acetyl-CoA <=> O-Acetyl-L-serine + CoA (R00586, EC 2.3.1.30). Catalysed by serine O-acetyltransferase: cysE (HDN1F_21700).
* Siroheme <=> 12,18-Didecarboxysiroheme. Siroheme <=> 12,18-Didecarboxysiroheme + 2 CO2 (R12000, EC 4.1.1.111). Catalysed by siroheme decarboxylase: nirH (HDN1F_37020).
* L-Arogenate <=> L-Phenylalanine. L-Arogenate <=> L-Phenylalanine + H2O + CO2 (R00691, EC 4.2.1.51). Catalysed by chorismate mutase / prephenate dehydratase: pheA.
